iCN718 strain model 470.1405: Glutamate metabolism
Organism: Acinetobacter baumannii strain 470.1405
7 reactions and 13 genes.

1. Glutamine synthetase (GLNS), EC 6.3.1.2
   ATP C10H12N5O13P3 + L-Glutamate + Ammonium → ADP C10H12N5O10P2 + L-Glutamine + H+ + Phosphate  (cytosol)
   Genes: ABAYE1126 or ABAYE1425

2. Carbamoyl-phosphate synthase (glutamine-hydrolysing) (CBPS), EC 6.3.5.5
   2 ATP C10H12N5O13P3 + L-Glutamine + H2O + Bicarbonate → 2 ADP C10H12N5O10P2 + Carbamoyl phosphate + L-Glutamate + 2 H+ + Phosphate  (cytosol)
   Genes: carB and ABAYE0801

3. Glutamyl-tRNA synthetase (GLUTRS), EC 6.1.1, 6.1.1.17, 6.1.1.24
   ATP C10H12N5O13P3 + L-Glutamate + TRNA (Glu) → AMP C10H12N5O7P + L-Glutamyl-tRNA(Glu) + Diphosphate  (cytosol)
   Genes: ABAYE0277

4. Glutamyl-tRNA(Gln) amidotransferase (GLNTRAT), EC 6.3.5.7
   ATP C10H12N5O13P3 + L-Glutamine + L-Glutamyl-tRNA(Gln) + H2O ⇌ ADP C10H12N5O10P2 + L-Glutaminyl-tRNA(Gln) + L-Glutamate + H+ + Phosphate  (cytosol)
   Genes: gatB and ABAYE0698 and ABAYE0699

5. Glutaminyl-tRNA synthetase (GLNTRS), EC 6.1.1.18
   ATP C10H12N5O13P3 + L-Glutamine + TRNA(Gln) → AMP C10H12N5O7P + L-Glutaminyl-tRNA(Gln) + Diphosphate  (cytosol)
   Genes: ABAYE1455

6. Glutaminase (GLUN), EC 1.4.1.13, 1.4.7.1, 3.5.1.2
   L-Glutamine + H2O → L-Glutamate + Ammonium  (cytosol)
   Genes: ABAYE2832 or ABAYE2188

7. Glutamate synthase  NADH2 (GLUSx_copy2), EC 1.4.1.14
   2-Oxoglutarate + L-Glutamine + H+ + Nicotinamide adenine dinucleotide - reduced → 2 L-Glutamate + Nicotinamide adenine dinucleotide  (cytosol)
   Genes: ABAYE0298 and ABAYE0299

Genes: ABAYE1126, ABAYE1425, carB, ABAYE0801, ABAYE0277, ABAYE1455, ABAYE2832, ABAYE2188, gatB, ABAYE0698, ABAYE0699, ABAYE0298, ABAYE0299